# Homologous recombination - Escherichia coli O55:H7 RM12579 (EPEC)
KEGG pathway elr03440
Organism: Escherichia coli O55:H7 RM12579 (EPEC) (Prokaryotes > Bacteria > Enterobacteria > Escherichia)
Projected from a reference pathway through KEGG orthologs, so not all of it need apply to this organism.
Only part of this genome's gene assignments is listed here.
Class: Genetic Information Processing > Replication and repair

Homologous recombination (HR) is essential for the accurate repair of DNA double-strand breaks (DSBs), potentially lethal lesions. HR takes place in the late S-G2 phase of the cell cycle and involves the generation of a single-stranded region of DNA, followed by strand invasion, formation of a Holliday junction, DNA synthesis using the intact strand as a template, branch migration and resolution. It is investigated that RecA/Rad51 family proteins play a central role. The breast cancer susceptibility protein Brca2 and the RecQ helicase BLM (Bloom syndrome mutated) are tumor suppressors that maintain genome integrity, at least in part, through HR.

Genes:
- ECO55CA74_18555: polynucleotide phosphorylase/polyadenylase [K00962; EC 2.7.7.8]
- ruvC (ECO55CA74_11145): Holliday junction resolvase [K01159; EC 3.1.21.10]
- ECO55CA74_13030: replicative DNA helicase [K02314; EC 5.6.2.3]
- ECO55CA74_23350: replicative DNA helicase [K02314; EC 5.6.2.3]
- ECO55CA74_25708: replicative DNA helicase [K02314; EC 5.6.2.3]
- ECO55CA74_13035: putative replication protein DnaC [K02315]
- ECO55CA74_24890: DNA replication protein DnaC [K02315]
- dnaG (ECO55CA74_18065): DNA primase [K02316; EC 2.7.7.101]
- ECO55CA74_22330: DNA polymerase I [K02335; EC 2.7.7.7]
- dnaE (ECO55CA74_00900): DNA polymerase III subunit alpha [K02337; EC 2.7.7.7]
- ECO55CA74_21565: DNA polymerase III subunit beta [K02338; EC 2.7.7.7]
- ECO55CA74_24405: DNA polymerase III subunit chi [K02339; EC 2.7.7.7]
- holA (ECO55CA74_03940): DNA polymerase III subunit delta [K02340; EC 2.7.7.7]
- ECO55CA74_06630: DNA polymerase III subunit delta' [K02341; EC 2.7.7.7]
- ECO55CA74_01030: DNA polymerase III subunit epsilon [K02342; EC 2.7.7.7]
- ECO55CA74_02840: DNA polymerase III subunits gamma and tau [K02343; EC 2.7.7.7]
- ECO55CA74_24935: DNA polymerase III subunit psi [K02344; EC 2.7.7.7]
- ECO55CA74_11030: DNA polymerase III subunit theta [K02345; EC 2.7.7.7]
- ECO55CA74_25848: DNA polymerase III theta subunit [K02345; EC 2.7.7.7]
- ECO55CA74_23390: single-stranded DNA-binding protein [K03111]
- ECO55CA74_25453: single-stranded DNA binding protein [K03111]
- ECO55CA74_10615: DNA topoisomerase III [K03169; EC 5.6.2.1]
- ECO55CA74_15630: hypothetical protein [K03546]
- ECO55CA74_02445: exonuclease subunit SbcD [K03547]
- ruvA (ECO55CA74_11135): holliday junction DNA helicase RuvA [K03550]
- ruvB (ECO55CA74_11130): Holliday junction DNA helicase RuvB [K03551; EC 5.6.2.4]
- recA (ECO55CA74_15930): recombination protein RecA [K03553]
- recX (ECO55CA74_15925): regulatory protein [K03565]
- recD (ECO55CA74_16545): exonuclease V subunit alpha [K03581; EC 3.1.11.5]
- recB (ECO55CA74_16550): exonuclease V subunit beta [K03582; EC 3.1.11.5]
- recC (ECO55CA74_16560): exonuclease V subunit gamma [K03583; EC 3.1.11.5]
- recO (ECO55CA74_15320): DNA repair protein RecO (recombination protein O) [K03584]
- recF (ECO55CA74_21560): DNA replication and repair protein RecF [K03629]
- ECO55CA74_22155: ATP-dependent DNA helicase RecQ [K03654; EC 5.6.2.4]
- ECO55CA74_21045: ATP-dependent DNA helicase RecG [K03655; EC 5.6.2.4]
- uvrD (ECO55CA74_22100): DNA-dependent helicase II [K03657; EC 5.6.2.4]
- ECO55CA74_22735: primosome assembly protein PriA [K04066; EC 5.6.2.4]
- recR (ECO55CA74_02850): recombination protein RecR [K06187]
